Histidine metabolism - Staphylococcus aureus M1 (MRSA)
KEGG pathway saum00340
Organism: Staphylococcus aureus M1 (MRSA) (Prokaryotes > Bacteria > Bacilli > Staphylococcus)
Derived from the reference map by orthology, which does not show that the pathway is active here.
Class: Metabolism > Amino acid metabolism

[Histidine degradation, histidine => N-formiminoglutamate => glutamate (module M00045, complete in this genome)]
Step 1: L-Histidine => Urocanate. L-Histidine <=> Urocanate + Ammonia (R01168, EC 4.3.1.3). Catalysed by histidine ammonia-lyase: BN843_60.
Step 2: Urocanate => 4-Imidazolone-5-propanoate. 4-Imidazolone-5-propanoate <=> Urocanate + H2O (R02914, EC 4.2.1.49). Catalysed by urocanate hydratase: BN843_23700.
Step 3: 4-Imidazolone-5-propanoate => N-Formimino-L-glutamate. 4-Imidazolone-5-propanoate + H2O <=> N-Formimino-L-glutamate (R02288, EC 3.5.2.7). Catalysed by imidazolonepropionase: BN843_23690.
Step 4: N-Formimino-L-glutamate => N-Formyl-L-glutamate. Reaction R02286. No gene is listed for this step.
Step 5: N-Formyl-L-glutamate => L-Glutamate. Reaction R00525. No gene is listed for this step.
  Alternative to steps 4-5: N-Formimino-L-glutamate => L-Glutamate. N-Formimino-L-glutamate + H2O <=> L-Glutamate + Formamide (R02285, EC 3.5.3.8). Catalysed by formiminoglutamase: BN843_23730.

[Histidine biosynthesis, PRPP => histidine (module M00026, partly present)]
Step 1: 5-Phospho-alpha-D-ribose 1-diphosphate <=> 1-(5-Phospho-D-ribosyl)-ATP. 1-(5-Phospho-D-ribosyl)-ATP + Diphosphate <=> ATP + 5-Phospho-alpha-D-ribose 1-diphosphate (R01071, EC 2.4.2.17). Catalysed by ATP phosphoribosyltransferase: BN843_27170.
Step 2: 1-(5-Phospho-D-ribosyl)-ATP => Phosphoribosyl-AMP. 1-(5-Phospho-D-ribosyl)-ATP + H2O <=> Phosphoribosyl-AMP + Diphosphate (R04035, EC 3.6.1.31). Catalysed by phosphoribosyl-AMP cyclohydrolase / phosphoribosyl-ATP pyrophosphohydrolase: BN843_27100.
Step 3: Phosphoribosyl-AMP => 5-(5-Phospho-D-ribosylaminoformimino)-1-(5-phosphoribosyl)-imidazole-4-carboxamide. Phosphoribosyl-AMP + H2O <=> 5-(5-Phospho-D-ribosylaminoformimino)-1-(5-phosphoribosyl)-imidazole-4-carboxamide (R04037, EC 3.5.4.19). Catalysed by phosphoribosyl-AMP cyclohydrolase / phosphoribosyl-ATP pyrophosphohydrolase: BN843_27100.
Step 4: 5-(5-Phospho-D-ribosylaminoformimino)-1-(5-phosphoribosyl)-imidazole-4-carboxamide <=> N-(5'-Phospho-D-1'-ribulosylformimino)-5-amino-1-(5''-phospho-D-ribosyl)-4-imidazolecarboxamide (R04640, EC 5.3.1.16). Catalysed by phosphoribosylformimino-5-aminoimidazole carboxamide ribotide isomerase: BN843_27120.
Step 5: N-(5'-Phospho-D-1'-ribulosylformimino)-5-amino-1-(5''-phospho-D-ribosyl)-4-imidazolecarboxamide => D-erythro-1-(Imidazol-4-yl)glycerol 3-phosphate. N-(5'-Phospho-D-1'-ribulosylformimino)-5-amino-1-(5''-phospho-D-ribosyl)-4-imidazolecarboxamide + L-Glutamine <=> D-erythro-1-(Imidazol-4-yl)glycerol 3-phosphate + 1-(5'-Phosphoribosyl)-5-amino-4-imidazolecarboxamide + L-Glutamate (R04558, EC 4.3.2.10). Catalysed by imidazole glycerol-phosphate synthase subunit HisF: BN843_27110; imidazole glycerol-phosphate synthase subunit HisH: BN843_27130.
Step 6: D-erythro-1-(Imidazol-4-yl)glycerol 3-phosphate => 3-(Imidazol-4-yl)-2-oxopropyl phosphate. D-erythro-1-(Imidazol-4-yl)glycerol 3-phosphate <=> 3-(Imidazol-4-yl)-2-oxopropyl phosphate + H2O (R03457, EC 4.2.1.19). Catalysed by imidazoleglycerol-phosphate dehydratase: BN843_27140.
Step 7: 3-(Imidazol-4-yl)-2-oxopropyl phosphate <=> L-Histidinol phosphate. L-Histidinol phosphate + 2-Oxoglutarate <=> 3-(Imidazol-4-yl)-2-oxopropyl phosphate + L-Glutamate (R03243, EC 2.6.1.9). Catalysed by histidinol-phosphate aminotransferase: BN843_27150, BN843_7240.
Step 8: L-Histidinol phosphate => L-Histidinol. Reaction R03013. No gene is listed for this step.
Step 9: L-Histidinol => L-Histidinal. L-Histidinol + NAD+ <=> L-Histidinal + NADH + H+ (R03012, EC 1.1.1.23). Catalysed by histidinol dehydrogenase: BN843_27160.
Step 10: L-Histidinal => L-Histidine. L-Histidinal + H2O + NAD+ <=> L-Histidine + NADH + H+ (R01163, EC 1.1.1.23). Catalysed by histidinol dehydrogenase: BN843_27160.

[Further reactions]
  Imidazole-4-acetaldehyde => Imidazole-4-acetate. Imidazole-4-acetaldehyde + NAD+ + H2O <=> Imidazole-4-acetate + NADH + H+ (R04065, EC 1.2.1.3). Catalysed by aldehyde dehydrogenase (NAD+): BN843_1730, BN843_21590.

[Modules complete in this genome]
  Histidine degradation, histidine => N-formiminoglutamate => glutamate (M00045)
